Pathway: Biosynthesis of cofactors - Thalassospira sp. GO-4 (part 1 of 2)
KEGG pathway thgo01240
Organism: Thalassospira sp. GO-4 (Prokaryotes > Bacteria > Alphaproteobacteria > Thalassospira)
The steps and any description are KEGG's general ones. This genome's genes are matched to them by orthology.
Class: Pathway map

Cobalamin biosynthesis, cobyrinate a,c-diamide => cobalamin (module M00122, complete in this genome)
1. Cob(II)yrinate a,c diamide => Adenosyl cobyrinate a,c diamide. 2 ATP + 2 Cob(II)yrinate a,c diamide + [Reduced NADPH---hemoprotein reductase] <=> 2 Triphosphate + 2 Adenosyl cobyrinate a,c diamide + [Oxidized NADPH---hemoprotein reductase] (R12184, EC 2.5.1.17). Catalysed by cob(I)alamin adenosyltransferase: M9H61_16700; cob(I)alamin adenosyltransferase: cobO (M9H61_13455).
2. Adenosyl cobyrinate a,c diamide => Adenosyl cobyrinate hexaamide. Adenosyl cobyrinate a,c diamide + 4 L-Glutamine + 4 ATP + 4 H2O <=> Adenosyl cobyrinate hexaamide + 4 L-Glutamate + 4 Orthophosphate + 4 ADP (R05225, EC 6.3.5.10). Catalysed by adenosylcobyric acid synthase: M9H61_13450.
3. Adenosyl cobyrinate hexaamide => Adenosyl cobinamide. ATP + Adenosyl cobyrinate hexaamide + (R)-1-Aminopropan-2-ol <=> ADP + Orthophosphate + Adenosyl cobinamide (R07302, EC 6.3.1.10). Catalysed by cobalamin biosynthesis protein CobC: cobD (M9H61_00300); adenosylcobinamide-phosphate synthase: cbiB (M9H61_13525).
4. Adenosyl cobinamide => Adenosyl cobinamide phosphate. Adenosyl cobinamide + ATP <=> Adenosyl cobinamide phosphate + ADP (R05221, EC 2.7.1.156). Catalysed by adenosylcobinamide kinase / adenosylcobinamide-phosphate guanylyltransferase: cobU (M9H61_13480). Alternatively: Adenosyl cobinamide + GTP <=> Adenosyl cobinamide phosphate + GDP (R06558, EC 2.7.1.156). Catalysed by adenosylcobinamide kinase / adenosylcobinamide-phosphate guanylyltransferase: cobU.
* Alternative to steps 3-4: Adenosyl cobyrinate hexaamide => Adenosyl cobinamide phosphate. Adenosyl cobyrinate hexaamide + D-1-Aminopropan-2-ol O-phosphate + ATP <=> Adenosyl cobinamide phosphate + ADP + Orthophosphate (R06529, EC 6.3.1.10). Catalysed by cobalamin biosynthesis protein CobC: cobD; adenosylcobinamide-phosphate synthase: cbiB.
5. Adenosyl cobinamide phosphate => Adenosine-GDP-cobinamide. Adenosyl cobinamide phosphate + GTP <=> Adenosine-GDP-cobinamide + Diphosphate (R05222, EC 2.7.7.62). Catalysed by adenosylcobinamide kinase / adenosylcobinamide-phosphate guanylyltransferase: cobU.
6. New starting compound: Dimethylbenzimidazole => N1-(5-Phospho-alpha-D-ribosyl)-5,6-dimethylbenzimidazole. Nicotinate D-ribonucleotide + Dimethylbenzimidazole <=> Nicotinate + N1-(5-Phospho-alpha-D-ribosyl)-5,6-dimethylbenzimidazole + H+ (R04148, EC 2.4.2.21). Catalysed by nicotinate-nucleotide--dimethylbenzimidazole phosphoribosyltransferase: cobT (M9H61_13500).
7. N1-(5-Phospho-alpha-D-ribosyl)-5,6-dimethylbenzimidazole => alpha-Ribazole. N1-(5-Phospho-alpha-D-ribosyl)-5,6-dimethylbenzimidazole + H2O <=> alpha-Ribazole + Orthophosphate (R04594, EC 3.1.3.73). Catalysed by alpha-ribazole phosphatase: M9H61_13490.
8. Adenosine-GDP-cobinamide + alpha-Ribazole => Cobamide coenzyme. Cobamide coenzyme + GMP <=> Adenosine-GDP-cobinamide + alpha-Ribazole (R05223, EC 2.7.8.26). Catalysed by adenosylcobinamide-GDP ribazoletransferase: cobS (M9H61_13495).

Tetrahydrofolate biosynthesis, GTP => THF (module M00126, complete in this genome)
1. GTP => Formamidopyrimidine nucleoside triphosphate. GTP + H2O <=> Formamidopyrimidine nucleoside triphosphate (R00428, EC 3.5.4.16). Catalysed by GTP cyclohydrolase IA: folE (M9H61_12365).
2. Formamidopyrimidine nucleoside triphosphate => 2,5-Diaminopyrimidine nucleoside triphosphate. Formamidopyrimidine nucleoside triphosphate + H2O <=> 2,5-Diaminopyrimidine nucleoside triphosphate + Formate (R05046, EC 3.5.4.16). Catalysed by GTP cyclohydrolase IA: folE.
3. 2,5-Diaminopyrimidine nucleoside triphosphate <=> 2,5-Diamino-6-(5'-triphosphoryl-3',4'-trihydroxy-2'-oxopentyl)-amino-4-oxopyrimidine (R05048, EC 3.5.4.16). Catalysed by GTP cyclohydrolase IA: folE.
4. 2,5-Diamino-6-(5'-triphosphoryl-3',4'-trihydroxy-2'-oxopentyl)-amino-4-oxopyrimidine => 7,8-Dihydroneopterin 3'-triphosphate. 7,8-Dihydroneopterin 3'-triphosphate + H2O <=> 2,5-Diamino-6-(5'-triphosphoryl-3',4'-trihydroxy-2'-oxopentyl)-amino-4-oxopyrimidine (R04639, EC 3.5.4.16). Catalysed by GTP cyclohydrolase IA: folE.
5. 7,8-Dihydroneopterin 3'-triphosphate => Dihydroneopterin phosphate. Reaction R04638. No gene is listed for this step.
6. Dihydroneopterin phosphate => 7,8-Dihydroneopterin. Reaction R04621. No gene is listed for this step.
* Alternative to steps 5-6: 7,8-Dihydroneopterin 3'-triphosphate => 7,8-Dihydroneopterin. 7,8-Dihydroneopterin 3'-triphosphate + 3 H2O <=> 7,8-Dihydroneopterin + 3 Orthophosphate (R04620, EC 3.1.3.1). Catalysed by alkaline phosphatase: M9H61_19970.
7. 7,8-Dihydroneopterin => 6-(Hydroxymethyl)-7,8-dihydropterin. 7,8-Dihydroneopterin <=> Glycolaldehyde + 6-(Hydroxymethyl)-7,8-dihydropterin (R03504, EC 4.1.2.25). Catalysed by 7,8-dihydroneopterin aldolase/epimerase/oxygenase: folB (M9H61_16520).
8. 6-(Hydroxymethyl)-7,8-dihydropterin => 6-Hydroxymethyl-7,8-dihydropterin diphosphate. ATP + 6-(Hydroxymethyl)-7,8-dihydropterin <=> AMP + 6-Hydroxymethyl-7,8-dihydropterin diphosphate (R03503, EC 2.7.6.3). Catalysed by 2-amino-4-hydroxy-6-hydroxymethyldihydropteridine diphosphokinase: folK (M9H61_04630).
9. From the product of step 7: 6-(Hydroxymethyl)-7,8-dihydropterin => Dihydropteroate. 6-(Hydroxymethyl)-7,8-dihydropterin + 4-Aminobenzoate <=> Dihydropteroate + H2O (R03066, EC 2.5.1.15). Catalysed by dihydropteroate synthase: folP (M9H61_01815).
10. From the product of step 8: 6-Hydroxymethyl-7,8-dihydropterin diphosphate => Dihydropteroate. 6-Hydroxymethyl-7,8-dihydropterin diphosphate + 4-Aminobenzoate <=> Diphosphate + Dihydropteroate (R03067, EC 2.5.1.15). Catalysed by dihydropteroate synthase: folP.
11. Dihydropteroate => Dihydrofolate. ATP + Dihydropteroate + L-Glutamate <=> ADP + Orthophosphate + Dihydrofolate (R02237, EC 6.3.2.12, 6.3.2.17). Catalysed by dihydrofolate synthase / folylpolyglutamate synthase: M9H61_14630.
12. Dihydrofolate <=> Tetrahydrofolate. Tetrahydrofolate + NAD+ <=> Dihydrofolate + NADH + H+ (R00936, EC 1.5.1.3). Catalysed by dihydrofolate reductase: M9H61_00205. Alternatively: Tetrahydrofolate + NADP+ <=> Dihydrofolate + NADPH + H+ (R00939, EC 1.5.1.3). Catalysed by dihydrofolate reductase: M9H61_00205.

Pyrimidine ribonucleotide biosynthesis, UMP => UDP/UTP,CDP/CTP (module M00052, complete in this genome)
1. UMP <=> UDP. ATP + UMP <=> ADP + UDP (R00158, EC 2.7.4.22). Catalysed by uridylate kinase: pyrH (M9H61_04885).
2. UDP <=> UTP. ATP + UDP <=> ADP + UTP (R00156, EC 2.7.4.6). Catalysed by nucleoside-diphosphate kinase: ndk (M9H61_01135).
3. UTP => CTP. ATP + UTP + Ammonia <=> ADP + Orthophosphate + CTP (R00571, EC 6.3.4.2). Catalysed by CTP synthase: M9H61_04745. Alternatively: ATP + UTP + L-Glutamine + H2O <=> ADP + Orthophosphate + CTP + L-Glutamate (R00573, EC 6.3.4.2). Catalysed by CTP synthase: M9H61_04745.
4. CTP <=> CDP. ATP + CDP <=> ADP + CTP (R00570, EC 2.7.4.6). Catalysed by nucleoside-diphosphate kinase: ndk.

NAD biosynthesis, aspartate => quinolinate => NAD (module M00115, complete in this genome)
1. L-Aspartate => Iminoaspartate. L-Aspartate + Oxygen <=> Iminoaspartate + Hydrogen peroxide (R00481, EC 1.4.3.16). Catalysed by L-aspartate oxidase: nadB (M9H61_11145).
2. Iminoaspartate => Quinolinate. Quinolinate + 2 H2O + Orthophosphate <=> Iminoaspartate + Glycerone phosphate (R04292, EC 2.5.1.72). Catalysed by quinolinate synthase: nadA (M9H61_11750).
3. Quinolinate => Nicotinate D-ribonucleotide. Nicotinate D-ribonucleotide + Diphosphate + CO2 <=> Quinolinate + 5-Phospho-alpha-D-ribose 1-diphosphate (R03348, EC 2.4.2.19). Catalysed by nicotinate-nucleotide pyrophosphorylase (carboxylating): nadC (M9H61_11755), nadC (M9H61_18390).
4. Nicotinate D-ribonucleotide => Deamino-NAD+. ATP + Nicotinate D-ribonucleotide <=> Diphosphate + Deamino-NAD+ (R03005, EC 2.7.7.18). Catalysed by nicotinate-nucleotide adenylyltransferase: M9H61_11185.
5. Deamino-NAD+ => NAD+. ATP + Deamino-NAD+ + Ammonia <=> AMP + Diphosphate + NAD+ (R00189, EC 6.3.1.5). Catalysed by NAD+ synthase: M9H61_09390.

Coenzyme A biosynthesis, pantothenate => CoA (module M00120, complete in this genome)
1. Pantothenate => D-4'-Phosphopantothenate. ATP + Pantothenate <=> ADP + D-4'-Phosphopantothenate (R03018, EC 2.7.1.33). Catalysed by type III pantothenate kinase: M9H61_04940.
2. D-4'-Phosphopantothenate => (R)-4'-Phosphopantothenoyl-L-cysteine. CTP + D-4'-Phosphopantothenate + L-Cysteine <=> CMP + Diphosphate + (R)-4'-Phosphopantothenoyl-L-cysteine (R04231, EC 6.3.2.5). Catalysed by phosphopantothenoylcysteine decarboxylase / phosphopantothenate---cysteine ligase: coaBC (M9H61_13900).
3. (R)-4'-Phosphopantothenoyl-L-cysteine => Pantetheine 4'-phosphate. (R)-4'-Phosphopantothenoyl-L-cysteine <=> Pantetheine 4'-phosphate + CO2 (R03269, EC 4.1.1.36). Catalysed by phosphopantothenoylcysteine decarboxylase / phosphopantothenate---cysteine ligase: coaBC.
4. Pantetheine 4'-phosphate => Dephospho-CoA. ATP + Pantetheine 4'-phosphate <=> Diphosphate + Dephospho-CoA (R03035, EC 2.7.7.3). Catalysed by pantetheine-phosphate adenylyltransferase: coaD (M9H61_05960).
5. Dephospho-CoA => CoA. ATP + Dephospho-CoA <=> ADP + CoA (R00130, EC 2.7.1.24). Catalysed by dephospho-CoA kinase: coaE (M9H61_14190).

Molybdenum cofactor biosynthesis, GTP => molybdenum cofactor (module M00880, complete in this genome)
1. GTP => (8S)-3',8-Cyclo-7,8-dihydroguanosine 5'-triphosphate. GTP + S-Adenosyl-L-methionine + Reduced acceptor <=> (8S)-3',8-Cyclo-7,8-dihydroguanosine 5'-triphosphate + 5'-Deoxyadenosine + L-Methionine + Acceptor (R09394, EC 4.1.99.22). Catalysed by GTP 3',8-cyclase: moaA (M9H61_09260).
2. (8S)-3',8-Cyclo-7,8-dihydroguanosine 5'-triphosphate => Precursor Z. (8S)-3',8-Cyclo-7,8-dihydroguanosine 5'-triphosphate + H2O <=> Precursor Z + Diphosphate (R11372, EC 4.6.1.17). Catalysed by cyclic pyranopterin monophosphate synthase: moaC (M9H61_04795).
3. Precursor Z => Molybdopterin. Precursor Z + 2 Thiocarboxy-[sulfur-carrier protein] <=> Molybdopterin + 2 Sulfur-carrier protein (R09395, EC 2.8.1.12). Catalysed by molybdopterin synthase catalytic subunit: moaE (M9H61_16540).
4. Molybdopterin => Adenylated molybdopterin. ATP + Molybdopterin <=> Diphosphate + Adenylated molybdopterin (R09726, EC 2.7.7.75). Catalysed by molybdopterin adenylyltransferase: moaB (M9H61_03530).
5. Adenylated molybdopterin => Molybdoenzyme molybdenum cofactor. Adenylated molybdopterin + Molybdate <=> Molybdoenzyme molybdenum cofactor + AMP + H2O (R09735, EC 2.10.1.1). Catalysed by molybdopterin molybdotransferase: M9H61_03140.

Adenine ribonucleotide biosynthesis, IMP => ADP,ATP (module M00049, complete in this genome)
1. IMP => N6-(1,2-Dicarboxyethyl)-AMP. GTP + IMP + L-Aspartate <=> GDP + Orthophosphate + N6-(1,2-Dicarboxyethyl)-AMP (R01135, EC 6.3.4.4). Catalysed by adenylosuccinate synthase: M9H61_03030.
2. N6-(1,2-Dicarboxyethyl)-AMP => AMP. N6-(1,2-Dicarboxyethyl)-AMP <=> Fumarate + AMP (R01083, EC 4.3.2.2). Catalysed by adenylosuccinate lyase: purB (M9H61_19810).
3. AMP => ADP. ATP + AMP <=> 2 ADP (R00127, EC 2.7.4.3). Catalysed by adenylate kinase: M9H61_00890.
4. ADP => ATP. ATP + NDP <=> ADP + Nucleoside triphosphate (R00331, EC 2.7.4.6). Catalysed by nucleoside-diphosphate kinase: ndk.

Lipoic acid biosynthesis, plants and bacteria, octanoyl-ACP => dihydrolipoyl-E2/H (module M00881, complete in this genome)
1. Octanoyl-[acp] => [Lipoyl-carrier protein E2]-N6-octanoyl-L-lysine. Octanoyl-[acp] + Lipoyl-carrier protein E2 <=> [Lipoyl-carrier protein E2]-N6-octanoyl-L-lysine + Acyl-carrier protein (R12427, EC 2.3.1.181). Catalysed by lipoyl(octanoyl) transferase: lipB (M9H61_10050).
2. [Lipoyl-carrier protein E2]-N6-octanoyl-L-lysine => Enzyme N6-(dihydrolipoyl)lysine. [Lipoyl-carrier protein E2]-N6-octanoyl-L-lysine + [Fe-S] cluster scaffold protein carrying a [4Fe-4S]2+ cluster + 2 S-Adenosyl-L-methionine + 2 Reduced [2Fe-2S] ferredoxin + 8 H+ <=> Enzyme N6-(dihydrolipoyl)lysine + [Fe-S] cluster scaffold protein + 2 Hydrogen sulfide + 4 Fe2+ + 2 L-Methionine + 2 5'-Deoxyadenosine + 2 Oxidized [2Fe-2S] ferredoxin (R12423, EC 2.8.1.8). Catalysed by lipoyl synthase: lipA (M9H61_04705).
3. From the substrate of step 1: Octanoyl-[acp] => [Glycine cleavage system H]-N6-octanoyl-L-lysine. Octanoyl-[acp] + Glycine cleavage system H <=> [Glycine cleavage system H]-N6-octanoyl-L-lysine + Acyl-carrier protein (R12428, EC 2.3.1.181). Catalysed by lipoyl(octanoyl) transferase: lipB.
4. [Glycine cleavage system H]-N6-octanoyl-L-lysine => Dihydrolipoylprotein. [Glycine cleavage system H]-N6-octanoyl-L-lysine + [Fe-S] cluster scaffold protein carrying a [4Fe-4S]2+ cluster + 2 S-Adenosyl-L-methionine + 2 Reduced [2Fe-2S] ferredoxin + 8 H+ <=> Dihydrolipoylprotein + [Fe-S] cluster scaffold protein + 2 Hydrogen sulfide + 4 Fe2+ + 2 L-Methionine + 2 5'-Deoxyadenosine + 2 Oxidized [2Fe-2S] ferredoxin (R12424, EC 2.8.1.8). Catalysed by lipoyl synthase: lipA.

Glutathione biosynthesis, glutamate => glutathione (module M00118, complete in this genome)
1. L-Glutamate => gamma-L-Glutamyl-L-cysteine. ATP + L-Glutamate + L-Cysteine <=> ADP + Orthophosphate + gamma-L-Glutamyl-L-cysteine (R00894, EC 6.3.2.2). Catalysed by glutamate---cysteine ligase: M9H61_09605.
2. gamma-L-Glutamyl-L-cysteine => Glutathione. ATP + gamma-L-Glutamyl-L-cysteine + Glycine <=> ADP + Orthophosphate + Glutathione (R00497, EC 6.3.2.3). Catalysed by glutathione synthase: gshB (M9H61_14080).

Cobalamin biosynthesis, anaerobic, uroporphyrinogen III => sirohydrochlorin => cobyrinate a,c-diamide (module M00924, partly present)
1. Uroporphyrinogen III => Precorrin 2. 2 S-Adenosyl-L-methionine + Uroporphyrinogen III <=> 2 S-Adenosyl-L-homocysteine + Precorrin 2 (R03194, EC 2.1.1.107). Catalysed by uroporphyrin-III C-methyltransferase / precorrin-2 dehydrogenase / sirohydrochlorin ferrochelatase: M9H61_10495; uroporphyrin-III C-methyltransferase: cobA (M9H61_13400).
2. Precorrin 2 => Sirohydrochlorin. Precorrin 2 + NAD+ <=> Sirohydrochlorin + NADH + H+ (R03947, EC 1.3.1.76). Catalysed by uroporphyrin-III C-methyltransferase / precorrin-2 dehydrogenase / sirohydrochlorin ferrochelatase: M9H61_10495; precorrin-2 dehydrogenase: M9H61_09480.
3. Sirohydrochlorin => Cobalt-sirohydrochlorin. Sirohydrochlorin + Cobalt ion <=> Cobalt-sirohydrochlorin + 2 H+ (R05807, EC 4.99.1.3). Catalysed by sirohydrochlorin cobaltochelatase: M9H61_13530.
4. Cobalt-sirohydrochlorin => Cobalt-factor III. Cobalt-sirohydrochlorin + S-Adenosyl-L-methionine <=> Cobalt-factor III + S-Adenosyl-L-homocysteine (R05808, EC 2.1.1.151). Catalysed by precorrin-2/cobalt-factor-2 C20-methyltransferase: cobI (M9H61_13545).
5. Cobalt-factor III => Cobalt-precorrin 4. S-Adenosyl-L-methionine + Cobalt-factor III + Reduced acceptor <=> S-Adenosyl-L-homocysteine + Cobalt-precorrin 4 + Acceptor (R11580, EC 2.1.1.272). Catalysed by cobalt-precorrin 5A hydrolase / cobalt-factor III methyltransferase / precorrin-3B C17-methyltransferase: cobJ (M9H61_13550).
6. Cobalt-precorrin 4 => Cobalt-precorrin 5A. Cobalt-precorrin 4 + S-Adenosyl-L-methionine <=> Cobalt-precorrin 5A + S-Adenosyl-L-homocysteine (R05810, EC 2.1.1.271). Catalysed by precorrin-4/cobalt-precorrin-4 C11-methyltransferase: cobM (M9H61_13555).
7. Cobalt-precorrin 5A => Cobalt-precorrin 5B. Cobalt-precorrin 5A + H2O <=> Cobalt-precorrin 5B + Acetaldehyde (R07772, EC 3.7.1.12). Catalysed by cobalt-precorrin 5A hydrolase / cobalt-factor III methyltransferase / precorrin-3B C17-methyltransferase: cobJ.
8. Cobalt-precorrin 5B => Cobalt-precorrin 6. Cobalt-precorrin 5B + S-Adenosyl-L-methionine <=> Cobalt-precorrin 6 + S-Adenosyl-L-homocysteine (R07773, EC 2.1.1.195). Catalysed by cobalt-precorrin-5B (C1)-methyltransferase: M9H61_13405.
9. Cobalt-precorrin 6 => Cobalt-dihydro-precorrin 6. Cobalt-precorrin 6 + NADH + H+ <=> Cobalt-dihydro-precorrin 6 + NAD+ (R05812, EC 1.3.1.106). Catalysed by precorrin-6A/cobalt-precorrin-6A reductase: M9H61_13410.
10. Cobalt-dihydro-precorrin 6 => Cobalt-precorrin 7. Cobalt-dihydro-precorrin 6 + S-Adenosyl-L-methionine <=> Cobalt-precorrin 7 + S-Adenosyl-L-homocysteine + CO2 (R07774, EC 2.1.1.196). Catalysed by precorrin-6B C5,15-methyltransferase / cobalt-precorrin-6B C5,C15-methyltransferase: cbiE (M9H61_13540).
11. Cobalt-precorrin 7 => Cobalt-precorrin 8. Cobalt-precorrin 7 + S-Adenosyl-L-methionine <=> Cobalt-precorrin 8 + S-Adenosyl-L-homocysteine (R07775, EC 2.1.1.289). Catalysed by precorrin-6B C5,15-methyltransferase / cobalt-precorrin-6B C5,C15-methyltransferase: cbiE.
12. Cobalt-precorrin 8 <=> Cobyrinate (R05814, EC 5.4.99.60). Catalysed by precorrin-8X/cobalt-precorrin-8 methylmutase: M9H61_13535.
13. Cobyrinate => Cob(II)yrinate a,c diamide. Cobyrinate + 2 L-Glutamine + 2 ATP + 2 H2O <=> Cob(II)yrinate a,c diamide + 2 L-Glutamate + 2 ADP + 2 Orthophosphate (R05815, EC 6.3.5.11). Catalysed by cobyrinic acid a,c-diamide synthase: M9H61_13385.

Heme biosynthesis, plants and bacteria, glutamate => heme (module M00121, partly present)
1. L-Glutamate => L-Glutamyl-tRNA(Glu). tRNA(Glu) + L-Glutamate + ATP <=> L-Glutamyl-tRNA(Glu) + Diphosphate + AMP (R05578, EC 6.1.1.17). Catalysed by glutamyl-tRNA synthetase: gltX (M9H61_04810), gltX (M9H61_09385).
2. L-Glutamyl-tRNA(Glu) => (S)-4-Amino-5-oxopentanoate. L-Glutamyl-tRNA(Glu) + NADPH + H+ <=> (S)-4-Amino-5-oxopentanoate + tRNA(Glu) + NADP+ (R04109, EC 1.2.1.70). Catalysed by glutamyl-tRNA reductase: hemA (M9H61_20025).
3. (S)-4-Amino-5-oxopentanoate => 5-Aminolevulinate. Reaction R02272. No gene is listed for this step.
4. 5-Aminolevulinate => Porphobilinogen. 2 5-Aminolevulinate <=> Porphobilinogen + 2 H2O (R00036, EC 4.2.1.24). Catalysed by porphobilinogen synthase: hemB (M9H61_04500).
5. Porphobilinogen => Hydroxymethylbilane. 4 Porphobilinogen + H2O <=> Hydroxymethylbilane + 4 Ammonia (R00084, EC 2.5.1.61). Catalysed by hydroxymethylbilane synthase: hemC (M9H61_15150).
6. Hydroxymethylbilane => Uroporphyrinogen III. Hydroxymethylbilane <=> Uroporphyrinogen III + H2O (R03165, EC 4.2.1.75). Catalysed by uroporphyrinogen-III synthase: M9H61_15145.
7. Uroporphyrinogen III => Coproporphyrinogen III. Uroporphyrinogen III <=> Coproporphyrinogen III + 4 CO2 (R03197, EC 4.1.1.37). Catalysed by uroporphyrinogen decarboxylase: hemE (M9H61_14170).
8. Coproporphyrinogen III => Protoporphyrinogen IX. Coproporphyrinogen III + Oxygen <=> Protoporphyrinogen IX + 2 CO2 + 2 H2O (R03220, EC 1.3.3.3). Catalysed by coproporphyrinogen III oxidase: hemF (M9H61_17795). Alternatively: Coproporphyrinogen III + 2 S-Adenosyl-L-methionine <=> Protoporphyrinogen IX + 2 CO2 + 2 L-Methionine + 2 5'-Deoxyadenosine (R06895, EC 1.3.98.3). Catalysed by oxygen-independent coproporphyrinogen III oxidase: hemN (M9H61_01575).
9. Protoporphyrinogen IX => Protoporphyrin. Protoporphyrinogen IX + 3 Acceptor <=> Protoporphyrin + 3 Reduced acceptor (R12605, EC 1.3.99.-). Catalysed by protoporphyrinogen IX oxidase: hemJ (M9H61_14160).
10. Protoporphyrin => Heme. Protoporphyrin + Fe2+ <=> Heme + 2 H+ (R00310, EC 4.98.1.1). Catalysed by protoporphyrin/coproporphyrin ferrochelatase: hemH (M9H61_14165).

Cobalamin biosynthesis, aerobic, uroporphyrinogen III => precorrin 2 => cobyrinate a,c-diamide (module M00925, partly present)
1. Uroporphyrinogen III => Precorrin 2. Reaction R03194 (M9H61_10495, cobA), as in step 1 of module M00924.
2. Precorrin 2 => Precorrin 3A. S-Adenosyl-L-methionine + Precorrin 2 <=> S-Adenosyl-L-homocysteine + Precorrin 3A + H+ (R03948, EC 2.1.1.130). Catalysed by precorrin-2/cobalt-factor-2 C20-methyltransferase: cobI.
3. Precorrin 3A => Precorrin 3B. Reaction R05217. No gene is listed for this step.
4. Precorrin 3B => Precorrin 4. S-Adenosyl-L-methionine + Precorrin 3B <=> S-Adenosyl-L-homocysteine + Precorrin 4 (R05180, EC 2.1.1.131). Catalysed by cobalt-precorrin 5A hydrolase / cobalt-factor III methyltransferase / precorrin-3B C17-methyltransferase: cobJ.
5. Precorrin 4 => Precorrin 5. S-Adenosyl-L-methionine + Precorrin 4 <=> S-Adenosyl-L-homocysteine + Precorrin 5 (R05181, EC 2.1.1.133). Catalysed by precorrin-4/cobalt-precorrin-4 C11-methyltransferase: cobM.
6. Precorrin 5 => Precorrin 6X. Reaction R05219. No gene is listed for this step.
7. Precorrin 6X => Precorrin 6Y. Precorrin 6Y + NADP+ <=> Precorrin 6X + NADPH + H+ (R05150, EC 1.3.1.54). Catalysed by precorrin-6A/cobalt-precorrin-6A reductase: M9H61_13410.
8. Precorrin 6Y => Precorrin 8X. 2 S-Adenosyl-L-methionine + Precorrin 6Y <=> 2 S-Adenosyl-L-homocysteine + Precorrin 8X + CO2 (R05149, EC 2.1.1.132). Catalysed by precorrin-6B C5,15-methyltransferase / cobalt-precorrin-6B C5,C15-methyltransferase: cbiE.
9. Precorrin 8X <=> Hydrogenobyrinate (R05177, EC 5.4.99.61). Catalysed by precorrin-8X/cobalt-precorrin-8 methylmutase: M9H61_13535.
10. Hydrogenobyrinate => Hydrogenobyrinate a,c diamide. Hydrogenobyrinate + 2 L-Glutamine + 2 ATP + 2 H2O <=> Hydrogenobyrinate a,c diamide + 2 Orthophosphate + 2 L-Glutamate + 2 ADP (R05224, EC 6.3.5.9). Catalysed by cobyrinic acid a,c-diamide synthase: M9H61_13385.
11. Hydrogenobyrinate a,c diamide => Cob(II)yrinate a,c diamide. Hydrogenobyrinate a,c diamide + Cobalt ion + ATP + H2O <=> Cob(II)yrinate a,c diamide + Orthophosphate + ADP + H+ (R05227, EC 6.6.1.2). Catalysed by cobaltochelatase CobN: cobN (M9H61_13470); cobaltochelatase CobS: cobS (M9H61_10905); cobaltochelatase CobT: cobT (M9H61_10900).

Riboflavin biosynthesis, plants and bacteria, GTP => riboflavin/FMN/FAD (module M00125, partly present)
1. GTP => 2,5-Diamino-6-(5-phospho-D-ribosylamino)pyrimidin-4(3H)-one. GTP + 4 H2O <=> Formate + 2,5-Diamino-6-(5-phospho-D-ribosylamino)pyrimidin-4(3H)-one + 2 Orthophosphate (R00425, EC 3.5.4.25). Catalysed by GTP cyclohydrolase II: ribA (M9H61_14340); 3,4-dihydroxy 2-butanone 4-phosphate synthase / GTP cyclohydrolase II: ribB (M9H61_04405).
2. 2,5-Diamino-6-(5-phospho-D-ribosylamino)pyrimidin-4(3H)-one => 5-Amino-6-(5'-phosphoribosylamino)uracil. 2,5-Diamino-6-(5-phospho-D-ribosylamino)pyrimidin-4(3H)-one + H2O <=> 5-Amino-6-(5'-phosphoribosylamino)uracil + Ammonia (R03459, EC 3.5.4.26). Catalysed by diaminohydroxyphosphoribosylaminopyrimidine deaminase / 5-amino-6-(5-phosphoribosylamino)uracil reductase: ribD (M9H61_04415).
3. 5-Amino-6-(5'-phosphoribosylamino)uracil => 5-Amino-6-(5'-phospho-D-ribitylamino)uracil. 5-Amino-6-(5'-phospho-D-ribitylamino)uracil + NADP+ <=> 5-Amino-6-(5'-phosphoribosylamino)uracil + NADPH + H+ (R03458, EC 1.1.1.193). Catalysed by diaminohydroxyphosphoribosylaminopyrimidine deaminase / 5-amino-6-(5-phosphoribosylamino)uracil reductase: ribD.
4. 5-Amino-6-(5'-phospho-D-ribitylamino)uracil => 5-Amino-6-(1-D-ribitylamino)uracil. Reaction R07280. No gene is listed for this step.
5. New starting compound: D-Ribulose 5-phosphate => L-3,4-Dihydroxybutan-2-one 4-phosphate. D-Ribulose 5-phosphate <=> L-3,4-Dihydroxybutan-2-one 4-phosphate + Formate (R07281, EC 4.1.99.12). Catalysed by 3,4-dihydroxy 2-butanone 4-phosphate synthase: ribB (M9H61_03760); 3,4-dihydroxy 2-butanone 4-phosphate synthase / GTP cyclohydrolase II: ribB.
6. 5-Amino-6-(1-D-ribitylamino)uracil + L-3,4-Dihydroxybutan-2-one 4-phosphate => 6,7-Dimethyl-8-(D-ribityl)lumazine. 5-Amino-6-(1-D-ribitylamino)uracil + L-3,4-Dihydroxybutan-2-one 4-phosphate <=> 6,7-Dimethyl-8-(D-ribityl)lumazine + 2 H2O + Orthophosphate (R04457, EC 2.5.1.78). Catalysed by 6,7-dimethyl-8-ribityllumazine synthase: ribH (M9H61_04400).
